Tyrosine, Tryptophan, and Phenylalanine Metabolism in Achromobacter xylosoxidans
Subsystem of Achromobacter xylosoxidans DC32_G1318 (cristalzucsd/Achromobacter_xylosoxidans), a genome-scale metabolic model of Achromobacter xylosoxidans. It holds 22 reactions and 39 genes.
The model file names no subsystems; reactions are grouped by the subsystem or pathway that their identifiers have in BiGG, VMH, KEGG or MetaCyc, so a group may be only a fragment of its pathway.

1. 3-deoxy-D-arabino-heptulosonate 7-phosphate synthetase, EC 2.5.1.54
   Phosphoenolpyruvate + D-Erythrose 4-phosphate + H2O → Phosphate + 2-Dehydro-3-deoxy-D-arabino-heptonate 7-phosphate  (cytoplasm)
   Genes: fig|85698.284.peg.4268 or fig|85698.284.peg.2376

2. 3-dehydroquinate synthase, EC 4.2.3.4
   2-Dehydro-3-deoxy-D-arabino-heptonate 7-phosphate → Phosphate + 3-Dehydroquinate  (cytoplasm)
   Genes: fig|85698.284.peg.120

3. 3-dehydroquinate dehydratase, irreversible, EC 4.2.1.10
   3-Dehydroquinate → 3-Dehydroshikimate + H2O  (cytoplasm)
   Genes: fig|85698.284.peg.5463

4. Shikimate dehydrogenase, EC 1.1.1.25, 1.1.1.282
   H+ + 3-Dehydroshikimate + NADPH ⇌ Shikimate + NADP+  (cytoplasm)
   Genes: fig|85698.284.peg.5475 or fig|85698.284.peg.5475 or fig|85698.284.peg.3746 or fig|85698.284.peg.504

5. Shikimate kinase, EC 2.7.1.71
   Shikimate + ATP → H+ + ADP + Shikimate 5-phosphate  (cytoplasm)
   Genes: fig|85698.284.peg.119

6. 3-phosphoshikimate 1-carboxyvinyltransferase, EC 2.5.1.19
   Phosphoenolpyruvate + Shikimate 5-phosphate ⇌ Phosphate + 5-O-(1-Carboxyvinyl)-3-phosphoshikimate  (cytoplasm)
   Genes: fig|85698.284.peg.4446

7. Chorismate synthase, EC 4.2.3.5
   5-O-(1-Carboxyvinyl)-3-phosphoshikimate → Phosphate + Chorismate  (cytoplasm)
   Genes: fig|85698.284.peg.1577

8. Anthranilate synthase, EC 4.1.3.27
   Chorismate + L-Glutamine → H+ + L-Glutamate + Anthranilate + Pyruvate  (cytoplasm)
   Genes: fig|85698.284.peg.5719 and (fig|85698.284.peg.5718 or fig|85698.284.peg.5718 or fig|85698.284.peg.5718)

9. Anthranilate phosphoribosyltransferase, EC 2.4.2.18
   Anthranilate + 5-Phospho-alpha-D-ribose 1-diphosphate → N-(5-Phospho-D-ribosyl)anthranilate + Diphosphate  (cytoplasm)
   Genes: fig|85698.284.peg.5720

10. Phosphoribosylanthranilate isomerase (irreversible), EC 5.3.1.24
   N-(5-Phospho-D-ribosyl)anthranilate → 1-(2-Carboxyphenylamino)-1-deoxy-D-ribulose 5-phosphate  (cytoplasm)
   Genes: fig|85698.284.peg.1597 or fig|85698.284.peg.1597

11. Indole-3-glycerol-phosphate synthase, EC 4.1.1.48
   H+ + 1-(2-Carboxyphenylamino)-1-deoxy-D-ribulose 5-phosphate → C'-(3-Indolyl)-glycerol 3-phosphate + H2O + CO2  (cytoplasm)
   Genes: fig|85698.284.peg.5721

12. Tryptophan synthase (indoleglycerol phosphate), EC 4.1.2.8, 4.2.1.20
   C'-(3-Indolyl)-glycerol 3-phosphate → Glyceraldehyde 3-phosphate + Indole  (cytoplasm)
   Genes: (fig|85698.284.peg.3150 or fig|85698.284.peg.4624) and (fig|85698.284.peg.4623 or fig|85698.284.peg.3149)

13. Tryptophanase (L-tryptophan), EC 4.1.99.1
   L-Tryptophan + H2O ⇌ Ammonium + Indole + Pyruvate  (cytoplasm)
   Genes: fig|85698.284.peg.4381

14. Tryptophan synthase (indole), EC 4.2.1.122, 4.2.1.20
   L-Serine + Indole → L-Tryptophan + H2O  (cytoplasm)
   Genes: (fig|85698.284.peg.4624 or fig|85698.284.peg.3150) and (fig|85698.284.peg.4623 or fig|85698.284.peg.3149)

15. Tryptophan synthase (indoleglycerol phosphate), EC 4.2.1.20
   L-Serine + C'-(3-Indolyl)-glycerol 3-phosphate → Glyceraldehyde 3-phosphate + L-Tryptophan + H2O  (cytoplasm)
   Genes: (fig|85698.284.peg.4624 or fig|85698.284.peg.3150) and (fig|85698.284.peg.4623 or fig|85698.284.peg.3149)

16. Phenylalanine transaminase, EC 2.6.1.57, 2.6.1.5, 2.6.1.9, 2.6.1.1
   2-Oxoglutarate + L-Phenylalanine ⇌ Phenylpyruvate + L-Glutamate  (cytoplasm)
   Genes: fig|85698.284.peg.5484 or fig|85698.284.peg.4873 or fig|85698.284.peg.1766 or fig|85698.284.peg.2729 or fig|85698.284.peg.2779 or fig|85698.284.peg.3216 or fig|85698.284.peg.3491 or fig|85698.284.peg.3727 or fig|85698.284.peg.4014 or fig|85698.284.peg.4014 or fig|85698.284.peg.363 or fig|85698.284.peg.24 or fig|85698.284.peg.4448 or fig|85698.284.peg.3240 or fig|85698.284.peg.5898 or fig|85698.284.peg.1542

17. Tyrosine transaminase, EC 2.6.1.57, 2.6.1.5, 2.6.1.9, 2.6.1.1
   2-Oxoglutarate + L-Tyrosine ⇌ 3-(4-Hydroxyphenyl)pyruvate + L-Glutamate  (cytoplasm)
   Genes: fig|85698.284.peg.3240 or fig|85698.284.peg.4986

18. Prephenate dehydratase, EC 4.2.1.91, 4.2.1.51
   H+ + Prephenate ⇌ Phenylpyruvate + H2O + CO2  (cytoplasm)
   Genes: fig|85698.284.peg.3075

19. Chorismate mutase, EC 5.4.99.5
   Chorismate → Prephenate  (cytoplasm)
   Genes: fig|85698.284.peg.4449

20. Prephenate dehydrogenase, EC 1.3.1.12
   NAD+ + Prephenate → 3-(4-Hydroxyphenyl)pyruvate + NADH + CO2  (cytoplasm)
   Genes: fig|85698.284.peg.4447

21. Quinate dehydrogenase (NADP)
   NADP+ + Quinate → 2 H+ + 3-Dehydroquinate + NADPH  (cytoplasm)
   Genes: fig|85698.284.peg.504

22. Quinate dehydrogenase, EC 1.1.1.24, 1.1.1.282
   NAD+ + Quinate → 2 H+ + 3-Dehydroquinate + NADH  (cytoplasm)
   Genes: fig|85698.284.peg.504